Model Exported from COBRA Toolbox (hongzhonglu/yeast_GEM_multi_omics_analysis): Tryptophan metabolism
Organism: Saccharomyces cerevisiae S288C
12 reactions and 10 genes.

1. indole-3-pyruvate decarboxylase
   H+ + indole-3-pyruvate → CO2 + indol-3-ylacetaldehyde  (cytoplasm)
   Genes: PDC6 or PDC1 or PDC5

2. aldehyde dehydrogenase (indole-3-acetaldehyde, NADP)
   H2O + indol-3-ylacetaldehyde + NADP(+) → 2 H+ + indole-3-acetate + NADPH  (cytoplasm)
   Genes: ALD6

3. L-tryptophan:oxygen 2,3-oxidoreductase (decyclizing)
   L-tryptophan + oxygen → N-formyl-L-kynurenine  (cytoplasm)
   Genes: BNA2

4. N-formyl-L-kynurenine amidohydrolase
   H2O + N-formyl-L-kynurenine → formate + H+ + L-kynurenine  (cytoplasm)
   Genes: BNA7

5. kynurenine 3-monooxygenase
   H+ + L-kynurenine + NADPH + oxygen → 3-hydroxy-L-kynurenine + H2O + NADP(+)  (cytoplasm)
   Genes: BNA4

6. 3-hydroxy-L-kynurenine hydrolase
   3-hydroxy-L-kynurenine + H2O → 3-hydroxyanthranilate + H+ + L-alanine  (cytoplasm)
   Genes: BNA5
   Note: model.S(601,40) curated (PR #222)

7. 3-hydroxyanthranilate 3,4-dioxygenase
   3-hydroxyanthranilate + oxygen → 2-amino-3-carboxymuconate-6-semialdehyde  (cytoplasm)
   Genes: BNA1
   Note: KEGG ID curated (PR #220) | model.S(601,42) curated (PR #222)

8. spontaneous 2-amino-3-carboxymuconate-6-semialdehyde to quinolinate
   2-amino-3-carboxymuconate-6-semialdehyde → H+ + H2O + quinolinate  (cytoplasm)
   Note: model.S(601,849) curated (PR #222)

9. kynurenine aminotransferase
   L-kynurenine + pyruvate ⇌ H2O + L-alanine + kynurenic acid  (cytoplasm)
   Genes: BNA3
   Note: MetaNetX ID curated (PR #220) | alternative MetaNetX ID MNXR99596 (PR #220) | model.S(610,847) curated (PR #222)

10. spontaneous kynurenic acid to quinaldic acid
   2 H+ + NADPH + kynurenic acid → H2O + NADP(+) + quinaldic acid  (cytoplasm)
   Note: MetaNetX ID curated (PR #220) | KEGG ID curated (PR #220) | model.S(951,848) curated (PR #222) | model.S(955,848) curated (PR #222) | model.S(610,848) curated (PR #222) | model.S(601,848) curated (PR #222)

11. 3-hydroxykynurenine aminotransferase (2-oxoglutarate)
   2-oxoglutarate + 3-hydroxy-L-kynurenine → H2O + L-glutamate + xanthurenate  (cytoplasm)
   Genes: BNA3
   Note: New rxns from databases curation (PR #304)

12. kynurenine aminotransferase (2-oxoglutarate)
   2-oxoglutarate + L-kynurenine → L-glutamate + 4-(2-aminophenyl)-2,4-dioxobutanoate  (cytoplasm)
   Genes: BNA3
   Note: New rxns from databases curation (PR #304)